Coenzymes and prosthetic groups in Gracilibacillus timonensis Marseille P2481
Subsystem of EMBL GEMs Gracilibacillus timonensis Marseille P2481, a genome-scale metabolic model of Gracilibacillus timonensis Marseille P2481. It holds 4 reactions and 2 genes.
The model file names no subsystems; reactions are grouped by the subsystem or pathway that their identifiers have in BiGG, VMH, KEGG or MetaCyc, so a group may be only a fragment of its pathway.

1. 4 amino 5 hydroxymethyl 2 methylpyrimidine synthetase (AHMMPS_1)
   5-amino-1-(5-phospho-D-ribosyl)imidazole + H2O => 4-Amino-5-hydroxymethyl-2-methylpyrimidine + Glycolaldehyde + 0.5 O2 + Phosphate  (cytosol)

2. Uroporphyrinogen methyltransferase (UPP3MT_2), EC 2.1.1.107
   2 S-Adenosyl-L-methionine + Uroporphyrinogen III => 2 S-Adenosyl-L-homocysteine + 2 H+ + Dihydrosirohydrochlorin  (cytosol)
   Genes: WP_066187327.1

3. Sirohydrochlorin dehydrogenase  NAD (SHCHD2_1), EC 1.3.1.76
   Nicotinamide adenine dinucleotide + Dihydrosirohydrochlorin => H+ + Nicotinamide adenine dinucleotide - reduced + Sirohydrochlorin  (cytosol)

4. Sirohydrochlorin ferrochetalase (SHCHF_2), EC 4.99.1.4
   Fe2+ + Sirohydrochlorin => 2 H+ + Siroheme  (cytosol)
   Genes: WP_066192661.1

Genes: WP_066192661.1, WP_066187327.1